AGORA2 Escherichia coli KTE16: Vitamin B6 metabolism
Organism: Escherichia coli KTE16
15 reactions and 23 genes.

1. Erythrose 4-phosphate dehydrogenase, EC 1.2.1.72
   D-Erythrose 4-phosphate + Water + Nicotinamide adenine dinucleotide <=> 4-Phospho-D-erythronate + 2 proton + Nicotinamide adenine dinucleotide - reduced  (cytosol)
   Genes: 1169335.3.2167.peg

2. Erythronate 4-phosphate (4per) dehydrogenase, EC 1.1.1.290
   4-Phospho-D-erythronate + Nicotinamide adenine dinucleotide <=> proton + Nicotinamide adenine dinucleotide - reduced + 2-Oxo-3-hydroxy-4-phosphobutanoate  (cytosol)
   Genes: 1169335.3.1786_4.peg or 1169335.3.3194_3.peg or 1169335.3.3819_4.peg

3. O-Phospho-4-hydroxy-L-threonine:2-oxoglutarate aminotransferase, EC 2.6.1.52
   L-glutamate + 2-Oxo-3-hydroxy-4-phosphobutanoate <=> 2-Oxoglutarate + O-Phospho-4-hydroxy-L-threonine  (cytosol)
   Genes: 1169335.3.1679.peg

4. 4-Hydroxy-L-threonine synthase, EC 4.2.3.1
   Water + O-Phospho-4-hydroxy-L-threonine => 4-Hydroxy-L-threonine + hydrogenphosphate  (cytosol)
   Genes: WP_000781073.1 or WCY_RS21035

5. NAD-dependent threonine 4-phosphate dehydrogenase, EC 1.1.1.262
   Nicotinamide adenine dinucleotide + O-Phospho-4-hydroxy-L-threonine <=> 2-Amino-3-oxo-4-phosphonooxybutyrate + proton + Nicotinamide adenine dinucleotide - reduced  (cytosol)
   Genes: 1169335.3.1362_7.peg or 1169335.3.688_6.peg

6. 4-hydroxythreonine-4-phosphate dehydrogenase, EC 1.1.1.262
   2-Amino-3-oxo-4-phosphonooxybutyrate + proton => 3-Amino-2-oxopropyl phosphate + Carbon dioxide  (cytosol)
   Genes: WCY_RS17500 or WP_001059573.1 or WCY_RS20795

7. pyridoxine 5-phosphate synthase, EC 2.6.99.2
   3-Amino-2-oxopropyl phosphate + 1-deoxy-D-xylulose 5-phosphate => 2 Water + proton + Pyridoxine 5-phosphate + hydrogenphosphate  (cytosol)
   Genes: 1169335.3.3571.peg

8. Pyridoxine 5-Phosphate Oxidase, EC 1.4.3.5
   O2 + Pyridoxine 5-phosphate => Hydrogen peroxide + Pyridoxal 5-phosphate  (cytosol)
   Genes: 1169335.3.2363.peg

9. Pyridoxal 5-Phosphate Phosphatase, EC 3.1.3.74
   Water + Pyridoxal 5-phosphate => hydrogenphosphate + Pyridoxal  (cytosol)
   Genes: 1169335.3.1435_16.peg

10. Pyridoxal Kinase, EC 2.7.1.35
   ATP + Pyridoxal => ADP + proton + Pyridoxal 5-phosphate  (cytosol)
   Genes: 1169335.3.2361_11.peg or 1169335.3.3271_11.peg

11. pyridoxine 5-phosphate oxidase (anaerboic, EC 1.4.3.5
   Nicotinamide adenine dinucleotide + Pyridoxine 5-phosphate => proton + Nicotinamide adenine dinucleotide - reduced + Pyridoxal 5-phosphate  (cytosol)

12. 4-(phosphonooxy)threonine:NAD oxidoreductase
   Nicotinamide adenine dinucleotide + O-Phospho-4-hydroxy-L-threonine <=> 3-Amino-2-oxopropyl phosphate + Carbon dioxide + Nicotinamide adenine dinucleotide - reduced  (cytosol)
   Genes: WP_001059573.1 or WCY_RS20795 or WCY_RS17500

13. Pyridoxamine Kinase, EC 2.7.1.35
   ATP + Pyridoxamine => ADP + proton + Pyridoxamine 5-phosphate  (cytosol)
   Genes: (WP_001350223.1 or WCY_RS12785 or WCY_RS08430) or (WCY_RS21040 or WP_001519444.1)

14. Pyridoxamine 5-Phosphate Oxidase, EC 1.4.3.5
   Water + O2 + Pyridoxamine 5-phosphate => Hydrogen peroxide + Ammonium + Pyridoxal 5-phosphate  (cytosol)
   Genes: WCY_RS12775

15. Pyridoxine Kinase, EC 2.7.1.35
   ATP + Pyridoxine => ADP + proton + Pyridoxine 5-phosphate  (cytosol)
   Genes: (WCY_RS12785 or WCY_RS08430 or WP_001350223.1) or (WCY_RS21040 or WP_001519444.1)

Genes: WP_000781073.1, WCY_RS21035, WCY_RS17500, WP_001059573.1, WCY_RS20795, 1169335.3.2167.peg, 1169335.3.1679.peg, 1169335.3.2363.peg, 1169335.3.3571.peg, 1169335.3.1786_4.peg, 1169335.3.3194_3.peg, 1169335.3.3819_4.peg, 1169335.3.1362_7.peg, 1169335.3.688_6.peg, WCY_RS12775, WP_001350223.1, WCY_RS12785, WCY_RS08430, WCY_RS21040, WP_001519444.1, 1169335.3.2361_11.peg, 1169335.3.3271_11.peg, 1169335.3.1435_16.peg